A KEGG organism pathway
Organism: Helicobacter pylori Aklavik86 (Prokaryotes > Bacteria > Campylobacterota > Helicobacter)
Derived from the reference map by orthology, which does not show that the pathway is active here.

[Reaction sequence 1 (genes listed for only part of it)]
Step 1: L-Aspartate => 4-Phospho-L-aspartate. ATP + L-Aspartate <=> ADP + 4-Phospho-L-aspartate (R00480, EC 2.7.2.4). Catalysed by aspartate kinase: HPAKL86_01200.
Step 2: 4-Phospho-L-aspartate => L-Aspartate 4-semialdehyde. L-Aspartate 4-semialdehyde + Orthophosphate + NADP+ <=> 4-Phospho-L-aspartate + NADPH + H+ (R02291, EC 1.2.1.11). Catalysed by aspartate-semialdehyde dehydrogenase: HPAKL86_01395.
Step 3: L-Aspartate 4-semialdehyde => (2S,4S)-4-Hydroxy-2,3,4,5-tetrahydrodipicolinate. L-Aspartate 4-semialdehyde + Pyruvate <=> (2S,4S)-4-Hydroxy-2,3,4,5-tetrahydrodipicolinate + H2O (R10147, EC 4.3.3.7). Catalysed by 4-hydroxy-tetrahydrodipicolinate synthase: HPAKL86_03245.
Step 4: (2S,4S)-4-Hydroxy-2,3,4,5-tetrahydrodipicolinate => 2,3,4,5-Tetrahydrodipicolinate. 2,3,4,5-Tetrahydrodipicolinate + NAD+ + H2O <=> (2S,4S)-4-Hydroxy-2,3,4,5-tetrahydrodipicolinate + NADH + H+ (R04198, EC 1.17.1.8). Catalysed by 4-hydroxy-tetrahydrodipicolinate reductase: HPAKL86_03875. Alternatively: 2,3,4,5-Tetrahydrodipicolinate + NADP+ + H2O <=> (2S,4S)-4-Hydroxy-2,3,4,5-tetrahydrodipicolinate + NADPH + H+ (R04199, EC 1.17.1.8). Catalysed by 4-hydroxy-tetrahydrodipicolinate reductase: HPAKL86_03875.
Step 5: 2,3,4,5-Tetrahydrodipicolinate => N-Succinyl-2-L-amino-6-oxoheptanedioate. Succinyl-CoA + 2,3,4,5-Tetrahydrodipicolinate + H2O <=> CoA + N-Succinyl-2-L-amino-6-oxoheptanedioate (R04365, EC 2.3.1.117). Catalysed by 2,3,4,5-tetrahydropyridine-2,6-dicarboxylate N-succinyltransferase: HPAKL86_04510.
Step 6: N-Succinyl-2-L-amino-6-oxoheptanedioate <=> N-Succinyl-LL-2,6-diaminoheptanedioate. Reaction R04475. No gene is listed for this step.
Step 7: N-Succinyl-LL-2,6-diaminoheptanedioate => LL-2,6-Diaminoheptanedioate. N-Succinyl-LL-2,6-diaminoheptanedioate + H2O <=> Succinate + LL-2,6-Diaminoheptanedioate (R02734, EC 3.5.1.18). Catalysed by succinyl-diaminopimelate desuccinylase: HPAKL86_01650.
Step 8: LL-2,6-Diaminoheptanedioate <=> meso-2,6-Diaminoheptanedioate (R02735, EC 5.1.1.7). Catalysed by diaminopimelate epimerase: dapF (HPAKL86_04005).
Step 9: meso-2,6-Diaminoheptanedioate => L-Lysine. meso-2,6-Diaminoheptanedioate <=> L-Lysine + CO2 (R00451, EC 4.1.1.20). Catalysed by diaminopimelate decarboxylase: HPAKL86_02680.

[Further reactions]
- meso-2,6-Diaminoheptanedioate => UDP-N-acetylmuramoyl-L-alanyl-gamma-D-glutamyl-meso-2,6-diaminopimelate. ATP + UDP-N-acetylmuramoyl-L-alanyl-D-glutamate + meso-2,6-Diaminoheptanedioate <=> ADP + Orthophosphate + UDP-N-acetylmuramoyl-L-alanyl-gamma-D-glutamyl-meso-2,6-diaminopimelate (R02788, EC 6.3.2.13). Catalysed by UDP-N-acetylmuramoyl-L-alanyl-D-glutamate--2,6-diaminopimelate ligase: murE (HPAKL86_00465).
- UDP-N-acetylmuramoyl-L-alanyl-gamma-D-glutamyl-meso-2,6-diaminopimelate => UDP-N-acetylmuramoyl-L-alanyl-D-glutamyl-6-carboxy-L-lysyl-D-alanyl-D-alanine. ATP + UDP-N-acetylmuramoyl-L-alanyl-gamma-D-glutamyl-meso-2,6-diaminopimelate + D-Alanyl-D-alanine <=> ADP + Orthophosphate + UDP-N-acetylmuramoyl-L-alanyl-D-glutamyl-6-carboxy-L-lysyl-D-alanyl-D-alanine (R04617, EC 6.3.2.10). Catalysed by UDP-N-acetylmuramoyl-tripeptide--D-alanyl-D-alanine ligase: HPAKL86_04910.
- L-Homoserine <=> L-Aspartate 4-semialdehyde. L-Homoserine + NAD+ <=> L-Aspartate 4-semialdehyde + NADH + H+ (R01773, EC 1.1.1.3). Catalysed by homoserine dehydrogenase: HPAKL86_04475.
- L-Homoserine <=> L-Aspartate 4-semialdehyde. L-Homoserine + NADP+ <=> L-Aspartate 4-semialdehyde + NADPH + H+ (R01775, EC 1.1.1.3). Catalysed by homoserine dehydrogenase: HPAKL86_04475.

This pathway is Lysine biosynthesis - Helicobacter pylori Aklavik86.
KEGG pathway hpyk00300
Class: Metabolism > Amino acid metabolism
